One subsystem of Path2Models BMID000000141570, a genome-scale metabolic model of Methylobacterium nodulans (strain ORS2060 / LMG 21967): 6 reactions and 22 genes.
The model assigns no subsystems; reactions are grouped by the KEGG pathway of their KEGG reaction, so a group may be only a fragment of its pathway. Arrows are two-way because the pipeline did not curate directions.

1. (R)-3-Hydroxybutanoate:NAD+ oxidoreductase, EC 1.1.1.30
   (R)-3-hydroxybutanoate + NAD(+) <-> H(+) + NADH(2-) + acetoacetate  (intracellular)
   Genes: Mnod_4591 or Mnod_8088 or MetaCyc_GCZK_8589_MONOMER or MetaCyc_GCZK_4636_MONOMER

2. (S)-3-hydroxy-3-methylglutaryl-CoA acetoacetate-lyase (acetyl-CoA-forming), EC 4.1.3.4
   acetoacetate + acetyl-CoA(4-) <-> (3S)-3-hydroxy-3-methylglutaryl-CoA(5-)  (intracellular)
   Genes: Mnod_2776 or Mnod_4905 or MetaCyc_GCZK_2802_MONOMER

3. acetyl-CoA:acetoacetyl-CoA C-acetyltransferase (thioester-hydrolysing, carboxymethyl-forming), EC 2.3.3.10, 4.1.3.5
   H(+) + CoA + (3S)-3-hydroxy-3-methylglutaryl-CoA(5-) <-> acetoacetyl-CoA(4-) + H2O + acetyl-CoA(4-)  (intracellular)
   Genes: Mnod_8252

4. Acetyl-CoA:acetyl-CoA C-acetyltransferase, EC 2.3.1.16, 2.3.1.9
   CoA + acetoacetyl-CoA(4-) <-> 2 acetyl-CoA(4-)  (intracellular)
   Genes: Mnod_3077 or Mnod_3980 or Mnod_4781 or Mnod_5240 or Mnod_5443 or Mnod_5917 or Mnod_6744 or Mnod_7471

5. succinyl-CoA:acetoacetate CoA-transferase, EC 2.8.3.5
   acetoacetate + succinyl-CoA(5-) <-> acetoacetyl-CoA(4-) + succinate(2-)  (intracellular)
   Genes: Mnod_6364 or Mnod_6365

6. Acetoacetate carboxy-lyase (acetone-forming), EC 4.1.1.4
   H(+) + acetoacetate <-> CO(2) + acetone  (intracellular)
   Genes: Mnod_4592 or Mnod_7618 or MetaCyc_GCZK_4637_MONOMER or MetaCyc_GCZK_7706_MONOMER

Subsystem: Synthesis and degradation of ketone bodies